One subsystem of The Consensus Genome-Scale Metabolic Model of Yeast (uditakankananonononono/weird-11-ai-evolved-biofactories), a genome-scale metabolic model of Saccharomyces cerevisiae S288C: 8 reactions.

- 1-phosphatidyl-1D-myo-inositol 3,5-bisphosphate (1-16:0, 2-16:1) [vacuolar membrane] <-> 1-phosphatidyl-1D-myo-inositol 3,5-bisphosphate (1-16:0, 2-16:1) [cell envelope]. 1-phosphatidyl-1D-myo-inositol 3,5-bisphosphate (1-16:0, 2-16:1) transport, vacuolar membrane-cell envelope, no gene assigned.
- 1-phosphatidyl-1D-myo-inositol 3,5-bisphosphate (1-16:1, 2-16:1) [vacuolar membrane] <-> 1-phosphatidyl-1D-myo-inositol 3,5-bisphosphate (1-16:1, 2-16:1) [cell envelope]. 1-phosphatidyl-1D-myo-inositol 3,5-bisphosphate (1-16:1, 2-16:1) transport, vacuolar membrane-cell envelope, no gene assigned.
- 1-phosphatidyl-1D-myo-inositol 3,5-bisphosphate (1-18:0, 2-16:1) [vacuolar membrane] <-> 1-phosphatidyl-1D-myo-inositol 3,5-bisphosphate (1-18:0, 2-16:1) [cell envelope]. 1-phosphatidyl-1D-myo-inositol 3,5-bisphosphate (1-18:0, 2-16:1) transport, vacuolar membrane-cell envelope, no gene assigned.
- 1-phosphatidyl-1D-myo-inositol 3,5-bisphosphate (1-18:1, 2-16:1) [vacuolar membrane] <-> 1-phosphatidyl-1D-myo-inositol 3,5-bisphosphate (1-18:1, 2-16:1) [cell envelope]. 1-phosphatidyl-1D-myo-inositol 3,5-bisphosphate (1-18:1, 2-16:1) transport, vacuolar membrane-cell envelope, no gene assigned.
- 1-phosphatidyl-1D-myo-inositol 3,5-bisphosphate (1-16:0, 2-18:1) [vacuolar membrane] <-> 1-phosphatidyl-1D-myo-inositol 3,5-bisphosphate (1-16:0, 2-18:1) [cell envelope]. 1-phosphatidyl-1D-myo-inositol 3,5-bisphosphate (1-16:0, 2-18:1) transport, vacuolar membrane-cell envelope, no gene assigned.
- 1-phosphatidyl-1D-myo-inositol 3,5-bisphosphate (1-16:1, 2-18:1) [vacuolar membrane] <-> 1-phosphatidyl-1D-myo-inositol 3,5-bisphosphate (1-16:1, 2-18:1) [cell envelope]. 1-phosphatidyl-1D-myo-inositol 3,5-bisphosphate (1-16:1, 2-18:1) transport, vacuolar membrane-cell envelope, no gene assigned.
- 1-phosphatidyl-1D-myo-inositol 3,5-bisphosphate (1-18:0, 2-18:1) [vacuolar membrane] <-> 1-phosphatidyl-1D-myo-inositol 3,5-bisphosphate (1-18:0, 2-18:1) [cell envelope]. 1-phosphatidyl-1D-myo-inositol 3,5-bisphosphate (1-18:0, 2-18:1) transport, vacuolar membrane-cell envelope, no gene assigned.
- 1-phosphatidyl-1D-myo-inositol 3,5-bisphosphate (1-18:1, 2-18:1) [vacuolar membrane] <-> 1-phosphatidyl-1D-myo-inositol 3,5-bisphosphate (1-18:1, 2-18:1) [cell envelope]. 1-phosphatidyl-1D-myo-inositol 3,5-bisphosphate (1-18:1, 2-18:1) transport, vacuolar membrane-cell envelope, no gene assigned.

Subsystem: Transport [vm, ce]